Ubiquinone and other terpenoid-quinone biosynthesis in an organism or community that the file does not name
Subsystem of allOutput (diCenzo-GC/S_meliloti_pSymA_swapping), a genome-scale metabolic model of an organism or community that the file does not name. It holds 14 reactions and 13 genes.
The model file names no subsystems; reactions are grouped by the subsystem or pathway that their identifiers have in BiGG, VMH, KEGG or MetaCyc, so a group may be only a fragment of its pathway.

1. chorismate pyruvate-lyase (4-hydroxybenzoate-forming) (rxn00966_c0), EC 4.1.3.40
   Chorismate => Pyruvate + 4-Hydroxybenzoate  (cytosol)
   Genes: unknown gene

2. Hydroxybenzoate octaprenyltransferase (rxn03893_c0), EC 2.5.1.-, 2.5.1.39
   4-Hydroxybenzoate + Farnesylfarnesylgeraniol => PPi + 3-Octaprenyl-4-hydroxybenzoate  (cytosol)
   Genes: Annotated_BL225C.CDS.7621

3. Octaprenyl-hydroxybenzoate decarboxylase (rxn03393_c0), EC 4.1.1.-
   H+ + 3-Octaprenyl-4-hydroxybenzoate => CO2 + 2-Octaprenylphenol  (cytosol)
   Genes: (Annotated_BL225C.CDS.11109 or Annotated_BL225C.CDS.13239 or Annotated_BL225C.CDS.11710) or (Annotated_BL225C.CDS.13238 or Annotated_BL225C.CDS.11110 or Annotated_BL225C.CDS.11711)

4. rxn03394 (rxn03394_c0), EC 1.14.13.-
   NADPH + H+ + O2 + 2-Octaprenylphenol => NADP + H2O + 2-Octaprenyl-6-hydroxyphenol  (cytosol)
   Genes: Annotated_BL225C.CDS.10605

5. 2-octaprenyl-6-hydroxyphenol methylase (rxn03395_c0), EC 2.1.1.222
   S-Adenosyl-L-methionine + 2-Octaprenyl-6-hydroxyphenol => H+ + S-Adenosyl-homocysteine + 2-Octaprenyl-6-methoxyphenol  (cytosol)
   Genes: Annotated_BL225C.CDS.9578

6. Chorismate hydroxymutase (rxn01258_c0), EC 5.4.4.2, 5.4.99.6
   Chorismate => Isochorismate  (cytosol)
   Genes: unknown gene

7. O-succinylbenzoate-CoA synthase (rxn02832_c0), EC 4.2.1.113
   SHCHC => H2O + Succinylbenzoate  (cytosol)
   Genes: unknown gene

8. O-Succinylbenzoate:CoA ligase (AMP-forming) (rxn02831_c0), EC 6.2.1.26
   CoA + H+ + ATP + Succinylbenzoate => PPi + AMP + Succinylbenzoyl-CoA  (cytosol)
   Genes: unknown gene

9. L-Tyrosine:2-oxoglutarate aminotransferase (rxn00527_c0), EC 2.6.1.1, 2.6.1.5, 2.6.1.57
   2-Oxoglutarate + L-Tyrosine <=> L-Glutamate + p-hydroxyphenylpyruvate  (cytosol)
   Genes: Annotated_BL225C.CDS.10547

10. 4-Hydroxyphenylpyruvate:oxygen oxidoreductase (rxn01827_c0), EC 1.13.11.27
   O2 + p-hydroxyphenylpyruvate => CO2 + Homogentisate  (cytosol)
   Genes: Annotated_BL225C.CDS.9905 or Annotated_BL225C.CDS.13449

11. rxn03397_c0, EC 2.1.1.201
   S-Adenosyl-L-methionine + 2-Octaprenyl-6-methoxy-1,4-benzoquinone => H+ + S-Adenosyl-homocysteine + 2-Octaprenyl-3-methyl-6-methoxy-1,4-benzoquinone  (cytosol)
   Genes: Annotated_BL225C.CDS.10606

12. 2-Octaprenyl-3-methyl-6-methoxy-1,4-benzoquinone ,NADPH2:oxygen (rxn04139_c0), EC 1.14.13.-
   NADPH + O2 + 2-Octaprenyl-3-methyl-6-methoxy-1,4-benzoquinone => NADP + H2O + 2-Octaprenyl-3-methyl-5-hydroxy-6-methoxy-1,4-benzoquinone  (cytosol)
   Genes: unknown gene

13. 3-demethylubiquinone-9 3-o-methyltransferase (rxn11946_c0), EC 2.1.1.64
   S-Adenosyl-L-methionine + 2-Octaprenyl-3-methyl-5-hydroxy-6-methoxy-1,4-benzoquinone => Ubiquinone-8 + S-Adenosyl-homocysteine  (cytosol)
   Genes: Annotated_BL225C.CDS.9578

14. rxn04674 (rxn04674_c0), EC 2.1.1.163
   S-Adenosyl-L-methionine + Demethylphylloquinone => H+ + S-Adenosyl-homocysteine + Vitamin K1  (cytosol)
   Genes: Annotated_BL225C.CDS.10606

Genes: Annotated_BL225C.CDS.9905, Annotated_BL225C.CDS.13449, Annotated_BL225C.CDS.10547, Annotated_BL225C.CDS.11109, Annotated_BL225C.CDS.13239, Annotated_BL225C.CDS.11710, Annotated_BL225C.CDS.13238, Annotated_BL225C.CDS.11110, Annotated_BL225C.CDS.11711, Annotated_BL225C.CDS.10605, Annotated_BL225C.CDS.9578, Annotated_BL225C.CDS.10606, Annotated_BL225C.CDS.7621